AGORA2 Enterococcus faecalis TX0109: CoA synthesis
Organism: Enterococcus faecalis TX0109
10 reactions and 15 genes.

1. 2 dehydropantoate formaldehyde lyase 3 methyl 2 oxobutanoate forming (2DHPL)
   2-Dehydropantoate <=> 3-methyl-2-oxobutanoate + formaldehyde  (cytosol)
   Genes: HMPREF9505_RS16450
   MetaNetX MNXR7147

2. acyl-carrier protein synthase (ACPS1), EC 2.7.8.7
   apoprotein + CoA => acyl carrier protein + H+ + adenosine 3,5-bismonophosphate(4-)  (cytosol)
   Genes: HMPREF9505_RS04455 or (WP_002385799.1 or WP_002398063.1) or (HMPREF9505_RS05475 or WP_002364650.1)
   MetaNetX MNXR81542

3. 2-dehydropantoate 2-reductase (DPR), EC 1.1.1.169
   2-Dehydropantoate + H+ + NADPH => NADP+ + (R)-Pantoate  (cytosol)
   Genes: 749502.3.1052.peg or 749502.3.1348.peg or 749502.3.2387.peg

4. Pantothenate Kinase (PNTK), EC 2.7.1.33
   ATP + (R)-Pantothenate => D-4-Phosphopantothenate + ADP + H+  (cytosol)
   Genes: 749502.3.527_7.peg
   Rhea 16376; KEGG R03018; MetaNetX MNXR103050

5. Phosphopantothenate-Cysteine Ligase (PPNCL3), EC 6.3.2.-, 6.3.2.5
   D-4-Phosphopantothenate + ATP + L-cysteine => N-((R)-4-Phosphopantothenoyl)-L-cysteine + AMP + H+ + Diphosphate  (cytosol)
   Genes: HMPREF9505_RS08110
   Rhea 25159; KEGG R04230; MetaNetX MNXR103120

6. Phosphopantothenoylcysteine Decarboxylase (PPCDC), EC 4.1.1.36
   N-((R)-4-Phosphopantothenoyl)-L-cysteine + H+ => CO2 + Pantetheine 4-phosphate  (cytosol)
   Genes: 749502.3.905.peg
   Rhea 16796; KEGG R03269; MetaNetX MNXR103098

7. Phosphopantetheine Adenylyltransferase (Ec 2.7.7.3) (PTPAT)
   ATP + H+ + Pantetheine 4-phosphate => Dephospho-CoA + Diphosphate  (cytosol)
   Genes: 749502.3.1045_15.peg
   MetaNetX MNXR4514

8. Dephospho Coenzyme A Kinase (DPCOAK), EC 2.7.1.24
   ATP + Dephospho-CoA => ADP + CoA + H+  (cytosol)
   Genes: 749502.3.207_12.peg
   Rhea 18248; KEGG R00130; MetaNetX MNXR97762

9. ATP:Pantothenate 4-Phosphotransferase (r0578), EC 2.7.1.33
   ATP + pantetheine <=> ADP + H+ + Pantetheine 4-phosphate  (cytosol)
   Genes: 749502.3.527_7.peg
   MetaNetX MNXR5843

10. (R)-4-Phosphopantothenate:L-Cysteine Ligase Ec:6.3.2.5 (r0671)
   D-4-Phosphopantothenate + CTP + L-cysteine => N-((R)-4-Phosphopantothenoyl)-L-cysteine + CMP + H+ + Diphosphate  (cytosol)
   Genes: 749502.3.906.peg
   MetaNetX MNXR4400